Limosilactobacillus_mucosae_MAG_02_testmultiplegenomes (TheMEMOLab/SalmonMicrobialGenomeAtlas_SMGA): Pyrimidine synthesis
Organism: Limosilactobacillus mucosae
18 reactions and 11 genes.

- 2 ATP + L-glutamine + Water + Bicarbonate => 2 ADP + Carbamoyl phosphate + L-glutamate + 2 proton + hydrogenphosphate in the cytosol. Carbamoyl-Phosphate Synthase (Glutamine-Hydrolysing) (EC 6.3.5.5), encoded by (Limosilactobacillus_mucosae_MAG_02__testmultiplegenomes.RAST.CDS.930 or Limosilactobacillus_mucosae_MAG_02__testmultiplegenomes.RAST.CDS.923 or Limosilactobacillus_mucosae_MAG_02__testmultiplegenomes.RAST.CDS.1055) and (Limosilactobacillus_mucosae_MAG_02__testmultiplegenomes.RAST.CDS.924 or Limosilactobacillus_mucosae_MAG_02__testmultiplegenomes.RAST.CDS.1056).
- L-aspartate + Carbamoyl phosphate => N-Carbamoyl-L-aspartate + proton + hydrogenphosphate in the cytosol. aspartate carbamoyltransferase (EC 2.1.3.2), encoded by Limosilactobacillus_mucosae_MAG_02__testmultiplegenomes.RAST.CDS.854.
- (S)-dihydroorotate + Water <=> N-Carbamoyl-L-aspartate + proton in the cytosol. Dihydroorotase (EC 3.5.2.3), encoded by Limosilactobacillus_mucosae_MAG_02__testmultiplegenomes.RAST.CDS.1083.
- ATP + L-glutamine + Water + UTP => ADP + CTP + L-glutamate + 2 proton + hydrogenphosphate in the cytosol. CTP Synthase (Glutamine) (EC 6.3.4.2), encoded by Limosilactobacillus_mucosae_MAG_02__testmultiplegenomes.RAST.CDS.1394.
- ATP + Uridine => ADP + proton + UMP in the cytosol. Uridine Kinase (ATP:Uridine) (EC 2.7.1.213, 2.7.1.48), encoded by Limosilactobacillus_mucosae_MAG_02__testmultiplegenomes.RAST.CDS.106 or Limosilactobacillus_mucosae_MAG_02__testmultiplegenomes.RAST.CDS.1294 or Limosilactobacillus_mucosae_MAG_02__testmultiplegenomes.RAST.CDS.199.
- Cytidine + dCTP => CMP + dCDP + proton in the cytosol. cytidine kinase (dCTP:Cytidine), encoded by Limosilactobacillus_mucosae_MAG_02__testmultiplegenomes.RAST.CDS.106 or Limosilactobacillus_mucosae_MAG_02__testmultiplegenomes.RAST.CDS.1294 or Limosilactobacillus_mucosae_MAG_02__testmultiplegenomes.RAST.CDS.199.
- Cytidine + dUTP => CMP + dUDP + proton in the cytosol. cytidine kinase (dUTP:Cytidine), encoded by Limosilactobacillus_mucosae_MAG_02__testmultiplegenomes.RAST.CDS.199 or Limosilactobacillus_mucosae_MAG_02__testmultiplegenomes.RAST.CDS.1294 or Limosilactobacillus_mucosae_MAG_02__testmultiplegenomes.RAST.CDS.106.
- Cytidine + dATP => CMP + dADP + proton in the cytosol. cytidine kinase (dATP:Cytidine), encoded by Limosilactobacillus_mucosae_MAG_02__testmultiplegenomes.RAST.CDS.1294 or Limosilactobacillus_mucosae_MAG_02__testmultiplegenomes.RAST.CDS.106 or Limosilactobacillus_mucosae_MAG_02__testmultiplegenomes.RAST.CDS.199.
- Cytidine + dGTP => CMP + dGDP + proton in the cytosol. cytidine kinase (dGTP:Cytidine), encoded by Limosilactobacillus_mucosae_MAG_02__testmultiplegenomes.RAST.CDS.1294 or Limosilactobacillus_mucosae_MAG_02__testmultiplegenomes.RAST.CDS.106 or Limosilactobacillus_mucosae_MAG_02__testmultiplegenomes.RAST.CDS.199.
- Cytidine + dTTP => CMP + dTDP + proton in the cytosol. cytidine kinase (dTTP:Cytidine), encoded by Limosilactobacillus_mucosae_MAG_02__testmultiplegenomes.RAST.CDS.199 or Limosilactobacillus_mucosae_MAG_02__testmultiplegenomes.RAST.CDS.1294 or Limosilactobacillus_mucosae_MAG_02__testmultiplegenomes.RAST.CDS.106.
- GTP + Uridine => GDP + proton + UMP in the cytosol. uridine kinase (GTP:Uridine) (EC 2.7.1.48), encoded by Limosilactobacillus_mucosae_MAG_02__testmultiplegenomes.RAST.CDS.199 or Limosilactobacillus_mucosae_MAG_02__testmultiplegenomes.RAST.CDS.1294 or Limosilactobacillus_mucosae_MAG_02__testmultiplegenomes.RAST.CDS.106.
- ITP(3-) + Uridine => proton + IDP(3-) + UMP in the cytosol. uridine kinase (ITP:Uridine) (EC 2.7.1.48), encoded by Limosilactobacillus_mucosae_MAG_02__testmultiplegenomes.RAST.CDS.106 or Limosilactobacillus_mucosae_MAG_02__testmultiplegenomes.RAST.CDS.1294 or Limosilactobacillus_mucosae_MAG_02__testmultiplegenomes.RAST.CDS.199.
- Uridine + UTP => proton + UDP + UMP in the cytosol. uridine kinase (UTP:Uridine), encoded by Limosilactobacillus_mucosae_MAG_02__testmultiplegenomes.RAST.CDS.1294 or Limosilactobacillus_mucosae_MAG_02__testmultiplegenomes.RAST.CDS.106 or Limosilactobacillus_mucosae_MAG_02__testmultiplegenomes.RAST.CDS.199.
- dCTP + Uridine => dCDP + proton + UMP in the cytosol. uridine kinase (dCTP:Uridine), encoded by Limosilactobacillus_mucosae_MAG_02__testmultiplegenomes.RAST.CDS.199 or Limosilactobacillus_mucosae_MAG_02__testmultiplegenomes.RAST.CDS.1294 or Limosilactobacillus_mucosae_MAG_02__testmultiplegenomes.RAST.CDS.106.
- dUTP + Uridine => dUDP + proton + UMP in the cytosol. uridine kinase (dUTP:Uridine), encoded by Limosilactobacillus_mucosae_MAG_02__testmultiplegenomes.RAST.CDS.106 or Limosilactobacillus_mucosae_MAG_02__testmultiplegenomes.RAST.CDS.1294 or Limosilactobacillus_mucosae_MAG_02__testmultiplegenomes.RAST.CDS.199.
- dATP + Uridine => dADP + proton + UMP in the cytosol. uridine kinase (dATP:Uridine), encoded by Limosilactobacillus_mucosae_MAG_02__testmultiplegenomes.RAST.CDS.1294 or Limosilactobacillus_mucosae_MAG_02__testmultiplegenomes.RAST.CDS.106 or Limosilactobacillus_mucosae_MAG_02__testmultiplegenomes.RAST.CDS.199.
- dGTP + Uridine => dGDP + proton + UMP in the cytosol. uridine kinase (dGTP:Uridine), encoded by Limosilactobacillus_mucosae_MAG_02__testmultiplegenomes.RAST.CDS.199 or Limosilactobacillus_mucosae_MAG_02__testmultiplegenomes.RAST.CDS.1294 or Limosilactobacillus_mucosae_MAG_02__testmultiplegenomes.RAST.CDS.106.
- dTTP + Uridine => dTDP + proton + UMP in the cytosol. uridine kinase (dTTP:Uridine), encoded by Limosilactobacillus_mucosae_MAG_02__testmultiplegenomes.RAST.CDS.199 or Limosilactobacillus_mucosae_MAG_02__testmultiplegenomes.RAST.CDS.1294 or Limosilactobacillus_mucosae_MAG_02__testmultiplegenomes.RAST.CDS.106.